Vitamin B6 metabolism in Coriobacterium glomerans
Subsystem of 33871.0 (lanl/friendlyNets), a genome-scale metabolic model of Coriobacterium glomerans. It holds 4 reactions and 2 genes.
The model file names no subsystems; reactions are grouped by the subsystem or pathway that their identifiers have in BiGG, VMH, KEGG or MetaCyc, so a group may be only a fragment of its pathway.

1. NAD-dependent threonine 4-phosphate dehydrogenase, EC 1.1.1.262
   4-(Phosphonooxy)-threonine + NAD ⇌ 2-Amino-3-oxo-4-phosphonooxybutyrate + NADH + H+  (cytosol)
   Genes: AEB06449.1

2. ATP:pyridoxal 5'-phosphotransferase, EC 2.7.1.35
   Pyridoxal + ATP → Pyridoxal phosphate + ADP + H+  (cytosol)
   Genes: AEB07865.1

3. ATP:pyridoxine 5'-phosphotransferase, EC 2.7.1.-, 2.7.1.35
   Pyridoxol + ATP → Pyridoxine phosphate + ADP + H+  (cytosol)
   Genes: AEB07865.1

4. ATP:pyridoxal 5'-phosphotransferase, EC 2.7.1.35
   PM + ATP → Pyridoxamine phosphate + ADP + H+  (cytosol)
   Genes: AEB07865.1